2014_06_19_atp_synthase_only (marichards/methanococcus): Valine, leucine and isoleucine biosynthesis
Organism: an organism or community that the file does not name
14 reactions and 12 genes.
The model file names no subsystems; reactions are grouped by the subsystem or pathway that their identifiers have in BiGG, VMH, KEGG or MetaCyc, so a group may be only a fragment of its pathway.

1. 3-Carboxy-3-hydroxy-4-methylpentanoate 3-methyl-2-oxobutanoate-lyase, EC 2.3.3.13, 4.1.3.12
   Acetyl-CoA + H2O + 3-Methyl-2-oxobutanoate => H + CoA + 2-Isopropylmalate  (cytosol)
   Genes: mmp1063

2. 2-Isopropylmalate hydro-lyase, EC 4.2.1.33
   2-Isopropylmalate <=> H2O + 2-Isopropylmaleate  (cytosol)
   Genes: mmp136 or mmp1149

3. 3-Isopropylmalate hydro-lyase, EC 4.2.1.33
   3-Isopropylmalate <=> H2O + 2-Isopropylmaleate  (cytosol)
   Genes: mmp01149 and mmp0136

4. (R)-2,3-Dihydroxy-3-methylpentanoate hydro-lyase, EC 4.2.1.9
   2_3-Dihydroxy-3-methylvalerate => H2O + 3MOP  (cytosol)
   Genes: mmp0318

5. 3-Isopropylmalate:NAD+ oxidoreductase, EC 1.1.1.85
   NAD + 3-Isopropylmalate <=> H + NADH + 2-isopropyl-3-oxosuccinate  (cytosol)
   Genes: mmp0539

6. 2-Oxo-4-methyl-3-carboxypentanoate decarboxylation
   H + 2-isopropyl-3-oxosuccinate => CO2 + 4MOP  (cytosol)

7. (R)-2,3-Dihydroxy-3-methylpentanoate:NADP+ oxidoreductase, EC 1.1.1.86
   NADP + 2_3-Dihydroxy-3-methylvalerate <=> H + NADPH + R-3-Hydroxy-3-methyl-2-oxopentanoate  (cytosol)
   Genes: mmp0654

8. (S)-2-Aceto-2-hydroxybutanoate:NADP+ oxidoreductase (isomerizing), EC 1.1.1.86, 5.4.99.3
   2-Aceto-2-hydroxybutanoate <=> R-3-Hydroxy-3-methyl-2-oxopentanoate  (cytosol)
   Genes: mmp0654

9. (R)-2,3-Dihydroxy-3-methylbutanoate:NADP+ oxidoreductase, EC 1.1.1.86
   NADP + 2_3-Dihydroxy-isovalerate <=> H + NADPH + 2-Oxo-3-hydroxyisovalerate  (cytosol)
   Genes: mmp0654

10. Citramalate_synthase, EC 2.3.1.182
   Acetyl-CoA + H2O + Pyruvate => H + CoA + Citramalate  (cytosol)
   Genes: mmp1018

11. (R)-2-Methylmalate hydro-lyase, EC 4.2.1.35
   Citramalate <=> H2O + Citraconate  (cytosol)
   Genes: mmp1149

12. Isopropylmalate_isomerase
   H2O + Citraconate <=> D-erythro-3-methylmalate  (cytosol)
   Genes: mmp1480

13. Methylmalate_dehydrogenase, EC 1.1.1.85
   NAD + D-erythro-3-methylmalate <=> CO2 + NADH + 2-Oxobutyrate  (cytosol)
   Genes: mmp0539

14. 2-aceto-2-hydroxybutanoate synthase, EC 2.2.1.6
   H + Pyruvate + 2-Oxobutyrate => CO2 + 2-Aceto-2-hydroxybutanoate  (cytosol)
   Genes: mmp0650 or mmp0651